Model Exported from COBRA Toolbox (emilpaulitz/PCM): Water-water cycle (part 34 of 206)
Organism: an organism or community that the file does not name
4779 reactions and 70 genes.

793. photosystem II (PSII_h_EXP_1652), EC 1.10.3.9
   2 H2O, water [chloroplast] + 4 H+, proton [chloroplast] + 4 Photon [chloroplast] + 2 Plastoquinone-9 [chloroplast] + 0.00847227 prot_G00024 [chloroplast] + 0.00585607 prot_G00137 [chloroplast] + 0.00852701 prot_G00232 [chloroplast] + 0.0043989 prot_G00284 [chloroplast] + 0.00411388 prot_G00503 [chloroplast] + 0.00354605 prot_G00579 [chloroplast] + 0.00334461 prot_G00816 [chloroplast] + 0.00747528 prot_G01199 [chloroplast] + 0.0106338 prot_G01365 [chloroplast] + 0.0118793 prot_G01589 [chloroplast] + 0.0033811 prot_G01664 [chloroplast] + 0.0266649 prot_G01696 [chloroplast] + 0.0170967 prot_G01717 [chloroplast] + 0.0144323 prot_P56761 [chloroplast] + 0.00342562 prot_P56779 [chloroplast] + 0.00150243 prot_P56781 [chloroplast] + 0.0025454 prot_P56782 [chloroplast] + 0.00239724 prot_P56790 [chloroplast] + 0.00163125 prot_P60129 [chloroplast] + 0.00139477 prot_P61839 [chloroplast] + 0.00161446 prot_P62095 [chloroplast] + 0.00152104 prot_P62100 [chloroplast] + 0.00138054 prot_P62109 [chloroplast] + 0.00172321 prot_P62113 [chloroplast] -> O2, oxygen [chloroplast] + 4 H+, proton [thylakoidLumen] + 2 Plastoquinol-9 [chloroplast]
   Genes: ATTanz_1_CG10300 and ATTanz_1_CG10590 and ATTanz_1_CG11150 and ATTanz_1_CG11260 and ATTanz_1_1G15490 and ATTanz_1_1G42390 and ATTanz_1_1G59910 and ATTanz_1_1G70640 and ATTanz_1_2G14190 and ATTanz_1_2G29960 and ATTanz_1_3G30260 and ATTanz_1_4G14150 and ATTanz_1_5G66040 and AtCg00070 and AtCg00080 and AtCg00220 and AtCg00270 and AtCg00300 and AtCg00550 and AtCg00560 and AtCg00570 and AtCg00580 and AtCg00690 and AtCg00700

794. photosystem II (PSII_h_EXP_1653), EC 1.10.3.9
   2 H2O, water [chloroplast] + 4 H+, proton [chloroplast] + 4 Photon [chloroplast] + 2 Plastoquinone-9 [chloroplast] + 0.00847227 prot_G00024 [chloroplast] + 0.00585607 prot_G00137 [chloroplast] + 0.00852701 prot_G00232 [chloroplast] + 0.0043989 prot_G00284 [chloroplast] + 0.00411388 prot_G00503 [chloroplast] + 0.00354605 prot_G00579 [chloroplast] + 0.00334461 prot_G00816 [chloroplast] + 0.00747528 prot_G01199 [chloroplast] + 0.0106338 prot_G01365 [chloroplast] + 0.0118793 prot_G01589 [chloroplast] + 0.0266649 prot_G01619 [chloroplast] + 0.0170967 prot_G01639 [chloroplast] + 0.0033811 prot_G01684 [chloroplast] + 0.0144323 prot_P56761 [chloroplast] + 0.00342562 prot_P56779 [chloroplast] + 0.00150243 prot_P56781 [chloroplast] + 0.0025454 prot_P56782 [chloroplast] + 0.00239724 prot_P56790 [chloroplast] + 0.00163125 prot_P60129 [chloroplast] + 0.00139477 prot_P61839 [chloroplast] + 0.00161446 prot_P62095 [chloroplast] + 0.00152104 prot_P62100 [chloroplast] + 0.00138054 prot_P62109 [chloroplast] + 0.00172321 prot_P62113 [chloroplast] -> O2, oxygen [chloroplast] + 4 H+, proton [thylakoidLumen] + 2 Plastoquinol-9 [chloroplast]
   Genes: ATTanz_1_CG10300 and ATTanz_1_CG10500 and ATTanz_1_CG10930 and ATTanz_1_CG11570 and ATTanz_1_1G15490 and ATTanz_1_1G42390 and ATTanz_1_1G59910 and ATTanz_1_1G70640 and ATTanz_1_2G14190 and ATTanz_1_2G29960 and ATTanz_1_3G30260 and ATTanz_1_4G14150 and ATTanz_1_5G66040 and AtCg00070 and AtCg00080 and AtCg00220 and AtCg00270 and AtCg00300 and AtCg00550 and AtCg00560 and AtCg00570 and AtCg00580 and AtCg00690 and AtCg00700

795. photosystem II (PSII_h_EXP_1654), EC 1.10.3.9
   2 H2O, water [chloroplast] + 4 H+, proton [chloroplast] + 4 Photon [chloroplast] + 2 Plastoquinone-9 [chloroplast] + 0.00847227 prot_G00024 [chloroplast] + 0.00585607 prot_G00137 [chloroplast] + 0.00852701 prot_G00232 [chloroplast] + 0.0043989 prot_G00284 [chloroplast] + 0.00411388 prot_G00503 [chloroplast] + 0.00354605 prot_G00579 [chloroplast] + 0.00334461 prot_G00816 [chloroplast] + 0.00747528 prot_G01199 [chloroplast] + 0.0106338 prot_G01365 [chloroplast] + 0.0266649 prot_G01619 [chloroplast] + 0.0033811 prot_G01664 [chloroplast] + 0.0118793 prot_G01706 [chloroplast] + 0.0167511 prot_G01767 [chloroplast] + 0.0144323 prot_P56761 [chloroplast] + 0.00342562 prot_P56779 [chloroplast] + 0.00150243 prot_P56781 [chloroplast] + 0.0025454 prot_P56782 [chloroplast] + 0.00239724 prot_P56790 [chloroplast] + 0.00163125 prot_P60129 [chloroplast] + 0.00139477 prot_P61839 [chloroplast] + 0.00161446 prot_P62095 [chloroplast] + 0.00152104 prot_P62100 [chloroplast] + 0.00138054 prot_P62109 [chloroplast] + 0.00172321 prot_P62113 [chloroplast] -> O2, oxygen [chloroplast] + 4 H+, proton [thylakoidLumen] + 2 Plastoquinol-9 [chloroplast]
   Genes: ATTanz_1_CG10190 and ATTanz_1_CG10500 and ATTanz_1_CG11260 and ATTanz_1_CG11350 and ATTanz_1_1G15490 and ATTanz_1_1G42390 and ATTanz_1_1G59910 and ATTanz_1_1G70640 and ATTanz_1_2G14190 and ATTanz_1_2G29960 and ATTanz_1_3G30260 and ATTanz_1_4G14150 and ATTanz_1_5G66040 and AtCg00070 and AtCg00080 and AtCg00220 and AtCg00270 and AtCg00300 and AtCg00550 and AtCg00560 and AtCg00570 and AtCg00580 and AtCg00690 and AtCg00700

796. photosystem II (PSII_h_EXP_1655), EC 1.10.3.9
   2 H2O, water [chloroplast] + 4 H+, proton [chloroplast] + 4 Photon [chloroplast] + 2 Plastoquinone-9 [chloroplast] + 0.00847227 prot_G00024 [chloroplast] + 0.00585607 prot_G00137 [chloroplast] + 0.00852701 prot_G00232 [chloroplast] + 0.0043989 prot_G00284 [chloroplast] + 0.00411388 prot_G00503 [chloroplast] + 0.00354605 prot_G00579 [chloroplast] + 0.00334461 prot_G00816 [chloroplast] + 0.00747528 prot_G01199 [chloroplast] + 0.0106338 prot_G01365 [chloroplast] + 0.0266649 prot_G01619 [chloroplast] + 0.0170967 prot_G01673 [chloroplast] + 0.0118793 prot_G01706 [chloroplast] + 0.0033811 prot_G01765 [chloroplast] + 0.0144323 prot_P56761 [chloroplast] + 0.00342562 prot_P56779 [chloroplast] + 0.00150243 prot_P56781 [chloroplast] + 0.0025454 prot_P56782 [chloroplast] + 0.00239724 prot_P56790 [chloroplast] + 0.00163125 prot_P60129 [chloroplast] + 0.00139477 prot_P61839 [chloroplast] + 0.00161446 prot_P62095 [chloroplast] + 0.00152104 prot_P62100 [chloroplast] + 0.00138054 prot_P62109 [chloroplast] + 0.00172321 prot_P62113 [chloroplast] -> O2, oxygen [chloroplast] + 4 H+, proton [thylakoidLumen] + 2 Plastoquinol-9 [chloroplast]
   Genes: ATTanz_1_CG10190 and ATTanz_1_CG10500 and ATTanz_1_CG11250 and ATTanz_1_CG11360 and ATTanz_1_1G15490 and ATTanz_1_1G42390 and ATTanz_1_1G59910 and ATTanz_1_1G70640 and ATTanz_1_2G14190 and ATTanz_1_2G29960 and ATTanz_1_3G30260 and ATTanz_1_4G14150 and ATTanz_1_5G66040 and AtCg00070 and AtCg00080 and AtCg00220 and AtCg00270 and AtCg00300 and AtCg00550 and AtCg00560 and AtCg00570 and AtCg00580 and AtCg00690 and AtCg00700

797. photosystem II (PSII_h_EXP_1656), EC 1.10.3.9
   2 H2O, water [chloroplast] + 4 H+, proton [chloroplast] + 4 Photon [chloroplast] + 2 Plastoquinone-9 [chloroplast] + 0.00847227 prot_G00024 [chloroplast] + 0.00585607 prot_G00137 [chloroplast] + 0.00852701 prot_G00232 [chloroplast] + 0.0043989 prot_G00284 [chloroplast] + 0.00411388 prot_G00503 [chloroplast] + 0.00354605 prot_G00579 [chloroplast] + 0.00334461 prot_G00816 [chloroplast] + 0.00747528 prot_G01199 [chloroplast] + 0.0106338 prot_G01365 [chloroplast] + 0.0266649 prot_G01619 [chloroplast] + 0.0118793 prot_G01706 [chloroplast] + 0.0170967 prot_G01731 [chloroplast] + 0.0033811 prot_G01740 [chloroplast] + 0.0144323 prot_P56761 [chloroplast] + 0.00342562 prot_P56779 [chloroplast] + 0.00150243 prot_P56781 [chloroplast] + 0.0025454 prot_P56782 [chloroplast] + 0.00239724 prot_P56790 [chloroplast] + 0.00163125 prot_P60129 [chloroplast] + 0.00139477 prot_P61839 [chloroplast] + 0.00161446 prot_P62095 [chloroplast] + 0.00152104 prot_P62100 [chloroplast] + 0.00138054 prot_P62109 [chloroplast] + 0.00172321 prot_P62113 [chloroplast] -> O2, oxygen [chloroplast] + 4 H+, proton [thylakoidLumen] + 2 Plastoquinol-9 [chloroplast]
   Genes: ATTanz_1_CG10190 and ATTanz_1_CG10500 and ATTanz_1_CG11160 and ATTanz_1_CG11450 and ATTanz_1_1G15490 and ATTanz_1_1G42390 and ATTanz_1_1G59910 and ATTanz_1_1G70640 and ATTanz_1_2G14190 and ATTanz_1_2G29960 and ATTanz_1_3G30260 and ATTanz_1_4G14150 and ATTanz_1_5G66040 and AtCg00070 and AtCg00080 and AtCg00220 and AtCg00270 and AtCg00300 and AtCg00550 and AtCg00560 and AtCg00570 and AtCg00580 and AtCg00690 and AtCg00700

798. photosystem II (PSII_h_EXP_1657), EC 1.10.3.9
   2 H2O, water [chloroplast] + 4 H+, proton [chloroplast] + 4 Photon [chloroplast] + 2 Plastoquinone-9 [chloroplast] + 0.00847227 prot_G00024 [chloroplast] + 0.00585607 prot_G00137 [chloroplast] + 0.00852701 prot_G00232 [chloroplast] + 0.0043989 prot_G00284 [chloroplast] + 0.00411388 prot_G00503 [chloroplast] + 0.00354605 prot_G00579 [chloroplast] + 0.00334461 prot_G00816 [chloroplast] + 0.00747528 prot_G01199 [chloroplast] + 0.0106338 prot_G01365 [chloroplast] + 0.0266649 prot_G01619 [chloroplast] + 0.0118793 prot_G01706 [chloroplast] + 0.0170967 prot_G01717 [chloroplast] + 0.0033811 prot_G01722 [chloroplast] + 0.0144323 prot_P56761 [chloroplast] + 0.00342562 prot_P56779 [chloroplast] + 0.00150243 prot_P56781 [chloroplast] + 0.0025454 prot_P56782 [chloroplast] + 0.00239724 prot_P56790 [chloroplast] + 0.00163125 prot_P60129 [chloroplast] + 0.00139477 prot_P61839 [chloroplast] + 0.00161446 prot_P62095 [chloroplast] + 0.00152104 prot_P62100 [chloroplast] + 0.00138054 prot_P62109 [chloroplast] + 0.00172321 prot_P62113 [chloroplast] -> O2, oxygen [chloroplast] + 4 H+, proton [thylakoidLumen] + 2 Plastoquinol-9 [chloroplast]
   Genes: ATTanz_1_CG10190 and ATTanz_1_CG10500 and ATTanz_1_CG11150 and ATTanz_1_CG11460 and ATTanz_1_1G15490 and ATTanz_1_1G42390 and ATTanz_1_1G59910 and ATTanz_1_1G70640 and ATTanz_1_2G14190 and ATTanz_1_2G29960 and ATTanz_1_3G30260 and ATTanz_1_4G14150 and ATTanz_1_5G66040 and AtCg00070 and AtCg00080 and AtCg00220 and AtCg00270 and AtCg00300 and AtCg00550 and AtCg00560 and AtCg00570 and AtCg00580 and AtCg00690 and AtCg00700

799. photosystem II (PSII_h_EXP_1658), EC 1.10.3.9
   2 H2O, water [chloroplast] + 4 H+, proton [chloroplast] + 4 Photon [chloroplast] + 2 Plastoquinone-9 [chloroplast] + 0.00847227 prot_G00024 [chloroplast] + 0.00585607 prot_G00137 [chloroplast] + 0.00852701 prot_G00232 [chloroplast] + 0.0043989 prot_G00284 [chloroplast] + 0.00411388 prot_G00503 [chloroplast] + 0.00354605 prot_G00579 [chloroplast] + 0.00334461 prot_G00816 [chloroplast] + 0.00747528 prot_G01199 [chloroplast] + 0.0106338 prot_G01365 [chloroplast] + 0.0118793 prot_G01575 [chloroplast] + 0.0170967 prot_G01601 [chloroplast] + 0.0033811 prot_G01684 [chloroplast] + 0.0266649 prot_G01696 [chloroplast] + 0.0144323 prot_P56761 [chloroplast] + 0.00342562 prot_P56779 [chloroplast] + 0.00150243 prot_P56781 [chloroplast] + 0.0025454 prot_P56782 [chloroplast] + 0.00239724 prot_P56790 [chloroplast] + 0.00163125 prot_P60129 [chloroplast] + 0.00139477 prot_P61839 [chloroplast] + 0.00161446 prot_P62095 [chloroplast] + 0.00152104 prot_P62100 [chloroplast] + 0.00138054 prot_P62109 [chloroplast] + 0.00172321 prot_P62113 [chloroplast] -> O2, oxygen [chloroplast] + 4 H+, proton [thylakoidLumen] + 2 Plastoquinol-9 [chloroplast]
   Genes: ATTanz_1_CG10110 and ATTanz_1_CG10590 and ATTanz_1_CG11030 and ATTanz_1_CG11570 and ATTanz_1_1G15490 and ATTanz_1_1G42390 and ATTanz_1_1G59910 and ATTanz_1_1G70640 and ATTanz_1_2G14190 and ATTanz_1_2G29960 and ATTanz_1_3G30260 and ATTanz_1_4G14150 and ATTanz_1_5G66040 and AtCg00070 and AtCg00080 and AtCg00220 and AtCg00270 and AtCg00300 and AtCg00550 and AtCg00560 and AtCg00570 and AtCg00580 and AtCg00690 and AtCg00700

800. photosystem II (PSII_h_EXP_1659), EC 1.10.3.9
   2 H2O, water [chloroplast] + 4 H+, proton [chloroplast] + 4 Photon [chloroplast] + 2 Plastoquinone-9 [chloroplast] + 0.00847227 prot_G00024 [chloroplast] + 0.00585607 prot_G00137 [chloroplast] + 0.00852701 prot_G00232 [chloroplast] + 0.0043989 prot_G00284 [chloroplast] + 0.00411388 prot_G00503 [chloroplast] + 0.00354605 prot_G00579 [chloroplast] + 0.00334461 prot_G00816 [chloroplast] + 0.00747528 prot_G01199 [chloroplast] + 0.0106338 prot_G01365 [chloroplast] + 0.0033811 prot_G01684 [chloroplast] + 0.0266649 prot_G01698 [chloroplast] + 0.0170967 prot_G01717 [chloroplast] + 0.0118793 prot_G01726 [chloroplast] + 0.0144323 prot_P56761 [chloroplast] + 0.00342562 prot_P56779 [chloroplast] + 0.00150243 prot_P56781 [chloroplast] + 0.0025454 prot_P56782 [chloroplast] + 0.00239724 prot_P56790 [chloroplast] + 0.00163125 prot_P60129 [chloroplast] + 0.00139477 prot_P61839 [chloroplast] + 0.00161446 prot_P62095 [chloroplast] + 0.00152104 prot_P62100 [chloroplast] + 0.00138054 prot_P62109 [chloroplast] + 0.00172321 prot_P62113 [chloroplast] -> O2, oxygen [chloroplast] + 4 H+, proton [thylakoidLumen] + 2 Plastoquinol-9 [chloroplast]
   Genes: ATTanz_1_CG10040 and ATTanz_1_CG10540 and ATTanz_1_CG11150 and ATTanz_1_CG11570 and ATTanz_1_1G15490 and ATTanz_1_1G42390 and ATTanz_1_1G59910 and ATTanz_1_1G70640 and ATTanz_1_2G14190 and ATTanz_1_2G29960 and ATTanz_1_3G30260 and ATTanz_1_4G14150 and ATTanz_1_5G66040 and AtCg00070 and AtCg00080 and AtCg00220 and AtCg00270 and AtCg00300 and AtCg00550 and AtCg00560 and AtCg00570 and AtCg00580 and AtCg00690 and AtCg00700

801. photosystem II (PSII_h_EXP_166), EC 1.10.3.9
   2 H2O, water [chloroplast] + 4 H+, proton [chloroplast] + 4 Photon [chloroplast] + 2 Plastoquinone-9 [chloroplast] + 0.00847227 prot_G00024 [chloroplast] + 0.00585607 prot_G00137 [chloroplast] + 0.00852701 prot_G00232 [chloroplast] + 0.0043989 prot_G00284 [chloroplast] + 0.00411388 prot_G00503 [chloroplast] + 0.00354605 prot_G00579 [chloroplast] + 0.00334461 prot_G00816 [chloroplast] + 0.00721216 prot_G01079 [chloroplast] + 0.0106338 prot_G01365 [chloroplast] + 0.0033811 prot_G01636 [chloroplast] + 0.0170967 prot_G01639 [chloroplast] + 0.0266649 prot_G01696 [chloroplast] + 0.0118793 prot_G01761 [chloroplast] + 0.0144323 prot_P56761 [chloroplast] + 0.00342562 prot_P56779 [chloroplast] + 0.00150243 prot_P56781 [chloroplast] + 0.0025454 prot_P56782 [chloroplast] + 0.00239724 prot_P56790 [chloroplast] + 0.00163125 prot_P60129 [chloroplast] + 0.00139477 prot_P61839 [chloroplast] + 0.00161446 prot_P62095 [chloroplast] + 0.00152104 prot_P62100 [chloroplast] + 0.00138054 prot_P62109 [chloroplast] + 0.00172321 prot_P62113 [chloroplast] -> O2, oxygen [chloroplast] + 4 H+, proton [thylakoidLumen] + 2 Plastoquinol-9 [chloroplast]
   Genes: ATTanz_1_CG10590 and ATTanz_1_CG10930 and ATTanz_1_CG11040 and ATTanz_1_CG12230 and ATTanz_1_1G15490 and ATTanz_1_1G42390 and ATTanz_1_1G59910 and ATTanz_1_1G70640 and ATTanz_1_2G14190 and ATTanz_1_2G29960 and ATTanz_1_3G30260 and ATTanz_1_4G28350 and ATTanz_1_5G66040 and AtCg00070 and AtCg00080 and AtCg00220 and AtCg00270 and AtCg00300 and AtCg00550 and AtCg00560 and AtCg00570 and AtCg00580 and AtCg00690 and AtCg00700

802. photosystem II (PSII_h_EXP_1660), EC 1.10.3.9
   2 H2O, water [chloroplast] + 4 H+, proton [chloroplast] + 4 Photon [chloroplast] + 2 Plastoquinone-9 [chloroplast] + 0.00847227 prot_G00024 [chloroplast] + 0.00585607 prot_G00137 [chloroplast] + 0.00852701 prot_G00232 [chloroplast] + 0.0043989 prot_G00284 [chloroplast] + 0.00411388 prot_G00503 [chloroplast] + 0.00354605 prot_G00579 [chloroplast] + 0.00334461 prot_G00816 [chloroplast] + 0.00747528 prot_G01199 [chloroplast] + 0.0106338 prot_G01365 [chloroplast] + 0.0106965 prot_G01588 [chloroplast] + 0.0033811 prot_G01636 [chloroplast] + 0.0266649 prot_G01698 [chloroplast] + 0.0167511 prot_G01767 [chloroplast] + 0.0144323 prot_P56761 [chloroplast] + 0.00342562 prot_P56779 [chloroplast] + 0.00150243 prot_P56781 [chloroplast] + 0.0025454 prot_P56782 [chloroplast] + 0.00239724 prot_P56790 [chloroplast] + 0.00163125 prot_P60129 [chloroplast] + 0.00139477 prot_P61839 [chloroplast] + 0.00161446 prot_P62095 [chloroplast] + 0.00152104 prot_P62100 [chloroplast] + 0.00138054 prot_P62109 [chloroplast] + 0.00172321 prot_P62113 [chloroplast] -> O2, oxygen [chloroplast] + 4 H+, proton [thylakoidLumen] + 2 Plastoquinol-9 [chloroplast]
   Genes: ATTanz_1_CG10360 and ATTanz_1_CG10540 and ATTanz_1_CG11040 and ATTanz_1_CG11350 and ATTanz_1_1G15490 and ATTanz_1_1G42390 and ATTanz_1_1G59910 and ATTanz_1_1G70640 and ATTanz_1_2G14190 and ATTanz_1_2G29960 and ATTanz_1_3G30260 and ATTanz_1_4G14150 and ATTanz_1_5G66040 and AtCg00070 and AtCg00080 and AtCg00220 and AtCg00270 and AtCg00300 and AtCg00550 and AtCg00560 and AtCg00570 and AtCg00580 and AtCg00690 and AtCg00700

803. photosystem II (PSII_h_EXP_1661), EC 1.10.3.9
   2 H2O, water [chloroplast] + 4 H+, proton [chloroplast] + 4 Photon [chloroplast] + 2 Plastoquinone-9 [chloroplast] + 0.00847227 prot_G00024 [chloroplast] + 0.00585607 prot_G00137 [chloroplast] + 0.00852701 prot_G00232 [chloroplast] + 0.0043989 prot_G00284 [chloroplast] + 0.00411388 prot_G00503 [chloroplast] + 0.00354605 prot_G00579 [chloroplast] + 0.00334461 prot_G00816 [chloroplast] + 0.00747528 prot_G01199 [chloroplast] + 0.0106338 prot_G01365 [chloroplast] + 0.0106965 prot_G01588 [chloroplast] + 0.0170967 prot_G01601 [chloroplast] + 0.0266649 prot_G01698 [chloroplast] + 0.0033811 prot_G01765 [chloroplast] + 0.0144323 prot_P56761 [chloroplast] + 0.00342562 prot_P56779 [chloroplast] + 0.00150243 prot_P56781 [chloroplast] + 0.0025454 prot_P56782 [chloroplast] + 0.00239724 prot_P56790 [chloroplast] + 0.00163125 prot_P60129 [chloroplast] + 0.00139477 prot_P61839 [chloroplast] + 0.00161446 prot_P62095 [chloroplast] + 0.00152104 prot_P62100 [chloroplast] + 0.00138054 prot_P62109 [chloroplast] + 0.00172321 prot_P62113 [chloroplast] -> O2, oxygen [chloroplast] + 4 H+, proton [thylakoidLumen] + 2 Plastoquinol-9 [chloroplast]
   Genes: ATTanz_1_CG10360 and ATTanz_1_CG10540 and ATTanz_1_CG11030 and ATTanz_1_CG11360 and ATTanz_1_1G15490 and ATTanz_1_1G42390 and ATTanz_1_1G59910 and ATTanz_1_1G70640 and ATTanz_1_2G14190 and ATTanz_1_2G29960 and ATTanz_1_3G30260 and ATTanz_1_4G14150 and ATTanz_1_5G66040 and AtCg00070 and AtCg00080 and AtCg00220 and AtCg00270 and AtCg00300 and AtCg00550 and AtCg00560 and AtCg00570 and AtCg00580 and AtCg00690 and AtCg00700

804. photosystem II (PSII_h_EXP_1662), EC 1.10.3.9
   2 H2O, water [chloroplast] + 4 H+, proton [chloroplast] + 4 Photon [chloroplast] + 2 Plastoquinone-9 [chloroplast] + 0.00847227 prot_G00024 [chloroplast] + 0.00585607 prot_G00137 [chloroplast] + 0.00852701 prot_G00232 [chloroplast] + 0.0043989 prot_G00284 [chloroplast] + 0.00411388 prot_G00503 [chloroplast] + 0.00354605 prot_G00579 [chloroplast] + 0.00334461 prot_G00816 [chloroplast] + 0.00747528 prot_G01199 [chloroplast] + 0.0106338 prot_G01365 [chloroplast] + 0.0033811 prot_G01568 [chloroplast] + 0.0106965 prot_G01588 [chloroplast] + 0.0266649 prot_G01698 [chloroplast] + 0.0170967 prot_G01731 [chloroplast] + 0.0144323 prot_P56761 [chloroplast] + 0.00342562 prot_P56779 [chloroplast] + 0.00150243 prot_P56781 [chloroplast] + 0.0025454 prot_P56782 [chloroplast] + 0.00239724 prot_P56790 [chloroplast] + 0.00163125 prot_P60129 [chloroplast] + 0.00139477 prot_P61839 [chloroplast] + 0.00161446 prot_P62095 [chloroplast] + 0.00152104 prot_P62100 [chloroplast] + 0.00138054 prot_P62109 [chloroplast] + 0.00172321 prot_P62113 [chloroplast] -> O2, oxygen [chloroplast] + 4 H+, proton [thylakoidLumen] + 2 Plastoquinol-9 [chloroplast]
   Genes: ATTanz_1_CG10360 and ATTanz_1_CG10540 and ATTanz_1_CG10940 and ATTanz_1_CG11450 and ATTanz_1_1G15490 and ATTanz_1_1G42390 and ATTanz_1_1G59910 and ATTanz_1_1G70640 and ATTanz_1_2G14190 and ATTanz_1_2G29960 and ATTanz_1_3G30260 and ATTanz_1_4G14150 and ATTanz_1_5G66040 and AtCg00070 and AtCg00080 and AtCg00220 and AtCg00270 and AtCg00300 and AtCg00550 and AtCg00560 and AtCg00570 and AtCg00580 and AtCg00690 and AtCg00700

805. photosystem II (PSII_h_EXP_1663), EC 1.10.3.9
   2 H2O, water [chloroplast] + 4 H+, proton [chloroplast] + 4 Photon [chloroplast] + 2 Plastoquinone-9 [chloroplast] + 0.00847227 prot_G00024 [chloroplast] + 0.00585607 prot_G00137 [chloroplast] + 0.00852701 prot_G00232 [chloroplast] + 0.0043989 prot_G00284 [chloroplast] + 0.00411388 prot_G00503 [chloroplast] + 0.00354605 prot_G00579 [chloroplast] + 0.00334461 prot_G00816 [chloroplast] + 0.00747528 prot_G01199 [chloroplast] + 0.0106338 prot_G01365 [chloroplast] + 0.0106965 prot_G01588 [chloroplast] + 0.0170967 prot_G01639 [chloroplast] + 0.0266649 prot_G01698 [chloroplast] + 0.0033811 prot_G01722 [chloroplast] + 0.0144323 prot_P56761 [chloroplast] + 0.00342562 prot_P56779 [chloroplast] + 0.00150243 prot_P56781 [chloroplast] + 0.0025454 prot_P56782 [chloroplast] + 0.00239724 prot_P56790 [chloroplast] + 0.00163125 prot_P60129 [chloroplast] + 0.00139477 prot_P61839 [chloroplast] + 0.00161446 prot_P62095 [chloroplast] + 0.00152104 prot_P62100 [chloroplast] + 0.00138054 prot_P62109 [chloroplast] + 0.00172321 prot_P62113 [chloroplast] -> O2, oxygen [chloroplast] + 4 H+, proton [thylakoidLumen] + 2 Plastoquinol-9 [chloroplast]
   Genes: ATTanz_1_CG10360 and ATTanz_1_CG10540 and ATTanz_1_CG10930 and ATTanz_1_CG11460 and ATTanz_1_1G15490 and ATTanz_1_1G42390 and ATTanz_1_1G59910 and ATTanz_1_1G70640 and ATTanz_1_2G14190 and ATTanz_1_2G29960 and ATTanz_1_3G30260 and ATTanz_1_4G14150 and ATTanz_1_5G66040 and AtCg00070 and AtCg00080 and AtCg00220 and AtCg00270 and AtCg00300 and AtCg00550 and AtCg00560 and AtCg00570 and AtCg00580 and AtCg00690 and AtCg00700

806. photosystem II (PSII_h_EXP_1664), EC 1.10.3.9
   2 H2O, water [chloroplast] + 4 H+, proton [chloroplast] + 4 Photon [chloroplast] + 2 Plastoquinone-9 [chloroplast] + 0.00847227 prot_G00024 [chloroplast] + 0.00585607 prot_G00137 [chloroplast] + 0.00852701 prot_G00232 [chloroplast] + 0.0043989 prot_G00284 [chloroplast] + 0.00411388 prot_G00503 [chloroplast] + 0.00354605 prot_G00579 [chloroplast] + 0.00334461 prot_G00816 [chloroplast] + 0.00747528 prot_G01199 [chloroplast] + 0.0106338 prot_G01365 [chloroplast] + 0.0106965 prot_G01588 [chloroplast] + 0.0170967 prot_G01639 [chloroplast] + 0.0033811 prot_G01684 [chloroplast] + 0.014829 prot_G01779 [chloroplast] + 0.0144323 prot_P56761 [chloroplast] + 0.00342562 prot_P56779 [chloroplast] + 0.00150243 prot_P56781 [chloroplast] + 0.0025454 prot_P56782 [chloroplast] + 0.00239724 prot_P56790 [chloroplast] + 0.00163125 prot_P60129 [chloroplast] + 0.00139477 prot_P61839 [chloroplast] + 0.00161446 prot_P62095 [chloroplast] + 0.00152104 prot_P62100 [chloroplast] + 0.00138054 prot_P62109 [chloroplast] + 0.00172321 prot_P62113 [chloroplast] -> O2, oxygen [chloroplast] + 4 H+, proton [thylakoidLumen] + 2 Plastoquinol-9 [chloroplast]
   Genes: ATTanz_1_CG10360 and ATTanz_1_CG10430 and ATTanz_1_CG10930 and ATTanz_1_CG11570 and ATTanz_1_1G15490 and ATTanz_1_1G42390 and ATTanz_1_1G59910 and ATTanz_1_1G70640 and ATTanz_1_2G14190 and ATTanz_1_2G29960 and ATTanz_1_3G30260 and ATTanz_1_4G14150 and ATTanz_1_5G66040 and AtCg00070 and AtCg00080 and AtCg00220 and AtCg00270 and AtCg00300 and AtCg00550 and AtCg00560 and AtCg00570 and AtCg00580 and AtCg00690 and AtCg00700

807. photosystem II (PSII_h_EXP_1665), EC 1.10.3.9
   2 H2O, water [chloroplast] + 4 H+, proton [chloroplast] + 4 Photon [chloroplast] + 2 Plastoquinone-9 [chloroplast] + 0.00847227 prot_G00024 [chloroplast] + 0.00585607 prot_G00137 [chloroplast] + 0.00852701 prot_G00232 [chloroplast] + 0.0043989 prot_G00284 [chloroplast] + 0.00411388 prot_G00503 [chloroplast] + 0.00354605 prot_G00579 [chloroplast] + 0.00334461 prot_G00816 [chloroplast] + 0.00747528 prot_G01199 [chloroplast] + 0.0106338 prot_G01365 [chloroplast] + 0.0118793 prot_G01589 [chloroplast] + 0.0266649 prot_G01619 [chloroplast] + 0.0033811 prot_G01636 [chloroplast] + 0.0170967 prot_G01731 [chloroplast] + 0.0144323 prot_P56761 [chloroplast] + 0.00342562 prot_P56779 [chloroplast] + 0.00150243 prot_P56781 [chloroplast] + 0.0025454 prot_P56782 [chloroplast] + 0.00239724 prot_P56790 [chloroplast] + 0.00163125 prot_P60129 [chloroplast] + 0.00139477 prot_P61839 [chloroplast] + 0.00161446 prot_P62095 [chloroplast] + 0.00152104 prot_P62100 [chloroplast] + 0.00138054 prot_P62109 [chloroplast] + 0.00172321 prot_P62113 [chloroplast] -> O2, oxygen [chloroplast] + 4 H+, proton [thylakoidLumen] + 2 Plastoquinol-9 [chloroplast]
   Genes: ATTanz_1_CG10300 and ATTanz_1_CG10500 and ATTanz_1_CG11040 and ATTanz_1_CG11450 and ATTanz_1_1G15490 and ATTanz_1_1G42390 and ATTanz_1_1G59910 and ATTanz_1_1G70640 and ATTanz_1_2G14190 and ATTanz_1_2G29960 and ATTanz_1_3G30260 and ATTanz_1_4G14150 and ATTanz_1_5G66040 and AtCg00070 and AtCg00080 and AtCg00220 and AtCg00270 and AtCg00300 and AtCg00550 and AtCg00560 and AtCg00570 and AtCg00580 and AtCg00690 and AtCg00700

808. photosystem II (PSII_h_EXP_1666), EC 1.10.3.9
   2 H2O, water [chloroplast] + 4 H+, proton [chloroplast] + 4 Photon [chloroplast] + 2 Plastoquinone-9 [chloroplast] + 0.00847227 prot_G00024 [chloroplast] + 0.00585607 prot_G00137 [chloroplast] + 0.00852701 prot_G00232 [chloroplast] + 0.0043989 prot_G00284 [chloroplast] + 0.00411388 prot_G00503 [chloroplast] + 0.00354605 prot_G00579 [chloroplast] + 0.00334461 prot_G00816 [chloroplast] + 0.00747528 prot_G01199 [chloroplast] + 0.0106338 prot_G01365 [chloroplast] + 0.0118793 prot_G01589 [chloroplast] + 0.0170967 prot_G01601 [chloroplast] + 0.0266649 prot_G01619 [chloroplast] + 0.0033811 prot_G01722 [chloroplast] + 0.0144323 prot_P56761 [chloroplast] + 0.00342562 prot_P56779 [chloroplast] + 0.00150243 prot_P56781 [chloroplast] + 0.0025454 prot_P56782 [chloroplast] + 0.00239724 prot_P56790 [chloroplast] + 0.00163125 prot_P60129 [chloroplast] + 0.00139477 prot_P61839 [chloroplast] + 0.00161446 prot_P62095 [chloroplast] + 0.00152104 prot_P62100 [chloroplast] + 0.00138054 prot_P62109 [chloroplast] + 0.00172321 prot_P62113 [chloroplast] -> O2, oxygen [chloroplast] + 4 H+, proton [thylakoidLumen] + 2 Plastoquinol-9 [chloroplast]
   Genes: ATTanz_1_CG10300 and ATTanz_1_CG10500 and ATTanz_1_CG11030 and ATTanz_1_CG11460 and ATTanz_1_1G15490 and ATTanz_1_1G42390 and ATTanz_1_1G59910 and ATTanz_1_1G70640 and ATTanz_1_2G14190 and ATTanz_1_2G29960 and ATTanz_1_3G30260 and ATTanz_1_4G14150 and ATTanz_1_5G66040 and AtCg00070 and AtCg00080 and AtCg00220 and AtCg00270 and AtCg00300 and AtCg00550 and AtCg00560 and AtCg00570 and AtCg00580 and AtCg00690 and AtCg00700

809. photosystem II (PSII_h_EXP_1667), EC 1.10.3.9
   2 H2O, water [chloroplast] + 4 H+, proton [chloroplast] + 4 Photon [chloroplast] + 2 Plastoquinone-9 [chloroplast] + 0.00847227 prot_G00024 [chloroplast] + 0.00585607 prot_G00137 [chloroplast] + 0.00852701 prot_G00232 [chloroplast] + 0.0043989 prot_G00284 [chloroplast] + 0.00411388 prot_G00503 [chloroplast] + 0.00354605 prot_G00579 [chloroplast] + 0.00334461 prot_G00816 [chloroplast] + 0.00747528 prot_G01199 [chloroplast] + 0.0106338 prot_G01365 [chloroplast] + 0.0033811 prot_G01664 [chloroplast] + 0.0170967 prot_G01673 [chloroplast] + 0.0266649 prot_G01696 [chloroplast] + 0.0118793 prot_G01706 [chloroplast] + 0.0144323 prot_P56761 [chloroplast] + 0.00342562 prot_P56779 [chloroplast] + 0.00150243 prot_P56781 [chloroplast] + 0.0025454 prot_P56782 [chloroplast] + 0.00239724 prot_P56790 [chloroplast] + 0.00163125 prot_P60129 [chloroplast] + 0.00139477 prot_P61839 [chloroplast] + 0.00161446 prot_P62095 [chloroplast] + 0.00152104 prot_P62100 [chloroplast] + 0.00138054 prot_P62109 [chloroplast] + 0.00172321 prot_P62113 [chloroplast] -> O2, oxygen [chloroplast] + 4 H+, proton [thylakoidLumen] + 2 Plastoquinol-9 [chloroplast]
   Genes: ATTanz_1_CG10190 and ATTanz_1_CG10590 and ATTanz_1_CG11250 and ATTanz_1_CG11260 and ATTanz_1_1G15490 and ATTanz_1_1G42390 and ATTanz_1_1G59910 and ATTanz_1_1G70640 and ATTanz_1_2G14190 and ATTanz_1_2G29960 and ATTanz_1_3G30260 and ATTanz_1_4G14150 and ATTanz_1_5G66040 and AtCg00070 and AtCg00080 and AtCg00220 and AtCg00270 and AtCg00300 and AtCg00550 and AtCg00560 and AtCg00570 and AtCg00580 and AtCg00690 and AtCg00700

810. photosystem II (PSII_h_EXP_1668), EC 1.10.3.9
   2 H2O, water [chloroplast] + 4 H+, proton [chloroplast] + 4 Photon [chloroplast] + 2 Plastoquinone-9 [chloroplast] + 0.00847227 prot_G00024 [chloroplast] + 0.00585607 prot_G00137 [chloroplast] + 0.00852701 prot_G00232 [chloroplast] + 0.0043989 prot_G00284 [chloroplast] + 0.00411388 prot_G00503 [chloroplast] + 0.00354605 prot_G00579 [chloroplast] + 0.00334461 prot_G00816 [chloroplast] + 0.00747528 prot_G01199 [chloroplast] + 0.0106338 prot_G01365 [chloroplast] + 0.0266649 prot_G01696 [chloroplast] + 0.0118793 prot_G01706 [chloroplast] + 0.0033811 prot_G01740 [chloroplast] + 0.0167511 prot_G01767 [chloroplast] + 0.0144323 prot_P56761 [chloroplast] + 0.00342562 prot_P56779 [chloroplast] + 0.00150243 prot_P56781 [chloroplast] + 0.0025454 prot_P56782 [chloroplast] + 0.00239724 prot_P56790 [chloroplast] + 0.00163125 prot_P60129 [chloroplast] + 0.00139477 prot_P61839 [chloroplast] + 0.00161446 prot_P62095 [chloroplast] + 0.00152104 prot_P62100 [chloroplast] + 0.00138054 prot_P62109 [chloroplast] + 0.00172321 prot_P62113 [chloroplast] -> O2, oxygen [chloroplast] + 4 H+, proton [thylakoidLumen] + 2 Plastoquinol-9 [chloroplast]
   Genes: ATTanz_1_CG10190 and ATTanz_1_CG10590 and ATTanz_1_CG11160 and ATTanz_1_CG11350 and ATTanz_1_1G15490 and ATTanz_1_1G42390 and ATTanz_1_1G59910 and ATTanz_1_1G70640 and ATTanz_1_2G14190 and ATTanz_1_2G29960 and ATTanz_1_3G30260 and ATTanz_1_4G14150 and ATTanz_1_5G66040 and AtCg00070 and AtCg00080 and AtCg00220 and AtCg00270 and AtCg00300 and AtCg00550 and AtCg00560 and AtCg00570 and AtCg00580 and AtCg00690 and AtCg00700

811. photosystem II (PSII_h_EXP_1669), EC 1.10.3.9
   2 H2O, water [chloroplast] + 4 H+, proton [chloroplast] + 4 Photon [chloroplast] + 2 Plastoquinone-9 [chloroplast] + 0.00847227 prot_G00024 [chloroplast] + 0.00585607 prot_G00137 [chloroplast] + 0.00852701 prot_G00232 [chloroplast] + 0.0043989 prot_G00284 [chloroplast] + 0.00411388 prot_G00503 [chloroplast] + 0.00354605 prot_G00579 [chloroplast] + 0.00334461 prot_G00816 [chloroplast] + 0.00747528 prot_G01199 [chloroplast] + 0.0106338 prot_G01365 [chloroplast] + 0.0266649 prot_G01696 [chloroplast] + 0.0118793 prot_G01706 [chloroplast] + 0.0170967 prot_G01717 [chloroplast] + 0.0033811 prot_G01765 [chloroplast] + 0.0144323 prot_P56761 [chloroplast] + 0.00342562 prot_P56779 [chloroplast] + 0.00150243 prot_P56781 [chloroplast] + 0.0025454 prot_P56782 [chloroplast] + 0.00239724 prot_P56790 [chloroplast] + 0.00163125 prot_P60129 [chloroplast] + 0.00139477 prot_P61839 [chloroplast] + 0.00161446 prot_P62095 [chloroplast] + 0.00152104 prot_P62100 [chloroplast] + 0.00138054 prot_P62109 [chloroplast] + 0.00172321 prot_P62113 [chloroplast] -> O2, oxygen [chloroplast] + 4 H+, proton [thylakoidLumen] + 2 Plastoquinol-9 [chloroplast]
   Genes: ATTanz_1_CG10190 and ATTanz_1_CG10590 and ATTanz_1_CG11150 and ATTanz_1_CG11360 and ATTanz_1_1G15490 and ATTanz_1_1G42390 and ATTanz_1_1G59910 and ATTanz_1_1G70640 and ATTanz_1_2G14190 and ATTanz_1_2G29960 and ATTanz_1_3G30260 and ATTanz_1_4G14150 and ATTanz_1_5G66040 and AtCg00070 and AtCg00080 and AtCg00220 and AtCg00270 and AtCg00300 and AtCg00550 and AtCg00560 and AtCg00570 and AtCg00580 and AtCg00690 and AtCg00700

812. photosystem II (PSII_h_EXP_167), EC 1.10.3.9
   2 H2O, water [chloroplast] + 4 H+, proton [chloroplast] + 4 Photon [chloroplast] + 2 Plastoquinone-9 [chloroplast] + 0.00847227 prot_G00024 [chloroplast] + 0.00585607 prot_G00137 [chloroplast] + 0.00852701 prot_G00232 [chloroplast] + 0.0043989 prot_G00284 [chloroplast] + 0.00411388 prot_G00503 [chloroplast] + 0.00354605 prot_G00579 [chloroplast] + 0.00334461 prot_G00816 [chloroplast] + 0.00721216 prot_G01079 [chloroplast] + 0.0106338 prot_G01365 [chloroplast] + 0.0162694 prot_G01576 [chloroplast] + 0.0033811 prot_G01664 [chloroplast] + 0.0266649 prot_G01698 [chloroplast] + 0.0118793 prot_G01761 [chloroplast] + 0.0144323 prot_P56761 [chloroplast] + 0.00342562 prot_P56779 [chloroplast] + 0.00150243 prot_P56781 [chloroplast] + 0.0025454 prot_P56782 [chloroplast] + 0.00239724 prot_P56790 [chloroplast] + 0.00163125 prot_P60129 [chloroplast] + 0.00139477 prot_P61839 [chloroplast] + 0.00161446 prot_P62095 [chloroplast] + 0.00152104 prot_P62100 [chloroplast] + 0.00138054 prot_P62109 [chloroplast] + 0.00172321 prot_P62113 [chloroplast] -> O2, oxygen [chloroplast] + 4 H+, proton [thylakoidLumen] + 2 Plastoquinol-9 [chloroplast]
   Genes: ATTanz_1_CG10540 and ATTanz_1_CG10730 and ATTanz_1_CG11260 and ATTanz_1_CG12230 and ATTanz_1_1G15490 and ATTanz_1_1G42390 and ATTanz_1_1G59910 and ATTanz_1_1G70640 and ATTanz_1_2G14190 and ATTanz_1_2G29960 and ATTanz_1_3G30260 and ATTanz_1_4G28350 and ATTanz_1_5G66040 and AtCg00070 and AtCg00080 and AtCg00220 and AtCg00270 and AtCg00300 and AtCg00550 and AtCg00560 and AtCg00570 and AtCg00580 and AtCg00690 and AtCg00700

813. photosystem II (PSII_h_EXP_1670), EC 1.10.3.9
   2 H2O, water [chloroplast] + 4 H+, proton [chloroplast] + 4 Photon [chloroplast] + 2 Plastoquinone-9 [chloroplast] + 0.00847227 prot_G00024 [chloroplast] + 0.00585607 prot_G00137 [chloroplast] + 0.00852701 prot_G00232 [chloroplast] + 0.0043989 prot_G00284 [chloroplast] + 0.00411388 prot_G00503 [chloroplast] + 0.00354605 prot_G00579 [chloroplast] + 0.00334461 prot_G00816 [chloroplast] + 0.00747528 prot_G01199 [chloroplast] + 0.0106338 prot_G01365 [chloroplast] + 0.0170967 prot_G01601 [chloroplast] + 0.0266649 prot_G01619 [chloroplast] + 0.0033811 prot_G01684 [chloroplast] + 0.0118793 prot_G01706 [chloroplast] + 0.0144323 prot_P56761 [chloroplast] + 0.00342562 prot_P56779 [chloroplast] + 0.00150243 prot_P56781 [chloroplast] + 0.0025454 prot_P56782 [chloroplast] + 0.00239724 prot_P56790 [chloroplast] + 0.00163125 prot_P60129 [chloroplast] + 0.00139477 prot_P61839 [chloroplast] + 0.00161446 prot_P62095 [chloroplast] + 0.00152104 prot_P62100 [chloroplast] + 0.00138054 prot_P62109 [chloroplast] + 0.00172321 prot_P62113 [chloroplast] -> O2, oxygen [chloroplast] + 4 H+, proton [thylakoidLumen] + 2 Plastoquinol-9 [chloroplast]
   Genes: ATTanz_1_CG10190 and ATTanz_1_CG10500 and ATTanz_1_CG11030 and ATTanz_1_CG11570 and ATTanz_1_1G15490 and ATTanz_1_1G42390 and ATTanz_1_1G59910 and ATTanz_1_1G70640 and ATTanz_1_2G14190 and ATTanz_1_2G29960 and ATTanz_1_3G30260 and ATTanz_1_4G14150 and ATTanz_1_5G66040 and AtCg00070 and AtCg00080 and AtCg00220 and AtCg00270 and AtCg00300 and AtCg00550 and AtCg00560 and AtCg00570 and AtCg00580 and AtCg00690 and AtCg00700

814. photosystem II (PSII_h_EXP_1671), EC 1.10.3.9
   2 H2O, water [chloroplast] + 4 H+, proton [chloroplast] + 4 Photon [chloroplast] + 2 Plastoquinone-9 [chloroplast] + 0.00847227 prot_G00024 [chloroplast] + 0.00585607 prot_G00137 [chloroplast] + 0.00852701 prot_G00232 [chloroplast] + 0.0043989 prot_G00284 [chloroplast] + 0.00411388 prot_G00503 [chloroplast] + 0.00354605 prot_G00579 [chloroplast] + 0.00334461 prot_G00816 [chloroplast] + 0.00747528 prot_G01199 [chloroplast] + 0.0106338 prot_G01365 [chloroplast] + 0.0266649 prot_G01698 [chloroplast] + 0.0118793 prot_G01726 [chloroplast] + 0.0033811 prot_G01765 [chloroplast] + 0.0167511 prot_G01767 [chloroplast] + 0.0144323 prot_P56761 [chloroplast] + 0.00342562 prot_P56779 [chloroplast] + 0.00150243 prot_P56781 [chloroplast] + 0.0025454 prot_P56782 [chloroplast] + 0.00239724 prot_P56790 [chloroplast] + 0.00163125 prot_P60129 [chloroplast] + 0.00139477 prot_P61839 [chloroplast] + 0.00161446 prot_P62095 [chloroplast] + 0.00152104 prot_P62100 [chloroplast] + 0.00138054 prot_P62109 [chloroplast] + 0.00172321 prot_P62113 [chloroplast] -> O2, oxygen [chloroplast] + 4 H+, proton [thylakoidLumen] + 2 Plastoquinol-9 [chloroplast]
   Genes: ATTanz_1_CG10040 and ATTanz_1_CG10540 and ATTanz_1_CG11350 and ATTanz_1_CG11360 and ATTanz_1_1G15490 and ATTanz_1_1G42390 and ATTanz_1_1G59910 and ATTanz_1_1G70640 and ATTanz_1_2G14190 and ATTanz_1_2G29960 and ATTanz_1_3G30260 and ATTanz_1_4G14150 and ATTanz_1_5G66040 and AtCg00070 and AtCg00080 and AtCg00220 and AtCg00270 and AtCg00300 and AtCg00550 and AtCg00560 and AtCg00570 and AtCg00580 and AtCg00690 and AtCg00700

815. photosystem II (PSII_h_EXP_1672), EC 1.10.3.9
   2 H2O, water [chloroplast] + 4 H+, proton [chloroplast] + 4 Photon [chloroplast] + 2 Plastoquinone-9 [chloroplast] + 0.00847227 prot_G00024 [chloroplast] + 0.00585607 prot_G00137 [chloroplast] + 0.00852701 prot_G00232 [chloroplast] + 0.0043989 prot_G00284 [chloroplast] + 0.00411388 prot_G00503 [chloroplast] + 0.00354605 prot_G00579 [chloroplast] + 0.00334461 prot_G00816 [chloroplast] + 0.00747528 prot_G01199 [chloroplast] + 0.0106338 prot_G01365 [chloroplast] + 0.0033811 prot_G01664 [chloroplast] + 0.0266649 prot_G01698 [chloroplast] + 0.0118793 prot_G01726 [chloroplast] + 0.0170967 prot_G01731 [chloroplast] + 0.0144323 prot_P56761 [chloroplast] + 0.00342562 prot_P56779 [chloroplast] + 0.00150243 prot_P56781 [chloroplast] + 0.0025454 prot_P56782 [chloroplast] + 0.00239724 prot_P56790 [chloroplast] + 0.00163125 prot_P60129 [chloroplast] + 0.00139477 prot_P61839 [chloroplast] + 0.00161446 prot_P62095 [chloroplast] + 0.00152104 prot_P62100 [chloroplast] + 0.00138054 prot_P62109 [chloroplast] + 0.00172321 prot_P62113 [chloroplast] -> O2, oxygen [chloroplast] + 4 H+, proton [thylakoidLumen] + 2 Plastoquinol-9 [chloroplast]
   Genes: ATTanz_1_CG10040 and ATTanz_1_CG10540 and ATTanz_1_CG11260 and ATTanz_1_CG11450 and ATTanz_1_1G15490 and ATTanz_1_1G42390 and ATTanz_1_1G59910 and ATTanz_1_1G70640 and ATTanz_1_2G14190 and ATTanz_1_2G29960 and ATTanz_1_3G30260 and ATTanz_1_4G14150 and ATTanz_1_5G66040 and AtCg00070 and AtCg00080 and AtCg00220 and AtCg00270 and AtCg00300 and AtCg00550 and AtCg00560 and AtCg00570 and AtCg00580 and AtCg00690 and AtCg00700